blankName (saracardoso/Metabolic_Models): Lysine metabolism
Organism: Homo sapiens
37 reactions and 46 genes.

1. MAR04239, EC 1.2.4.2
   2-oxoadipate + CoA + NAD+ → CO2 + glutaryl-CoA + NADH  (mitochondria)
   Genes: DLD and OGDH and DLST
   Evidence: PMID 10676873

2. Acyl Coenzyme A Dehydrogenase for Glutaryl Coenzyme A, Forming Trans-Delta-2-Glutaryl Coenzyme A (MAR11513)
   FAD + glutaryl-CoA → FADH2 + Trans-Delta-2-Glutaryl Coenzyme A  (mitochondria)
   Evidence: PMID 16573641, 18348873, 16111821

3. Acyl Coenzyme A Dehydrogenase for Glutaryl Coenzyme A, Forming 3-Hydroxy-Glutaryl Coenzyme A (MAR11514)
   H2O + Trans-Delta-2-Glutaryl Coenzyme A → 3-Hydroxy-Glutaryl Coenzyme A  (mitochondria)
   Evidence: PMID 16573641, 18348873, 16111821

4. Formation of 3-Hydroxy-Glutarate (MAR11515)
   H2O + 3-Hydroxy-Glutaryl Coenzyme A → CoA + H+ + 3-Hydroxy-Glutarate  (mitochondria)
   Evidence: PMID 16573641, 18348873, 16111821

5. Formation of Glutaconyl Coenzyme A (MAR11520)
   FAD + glutaryl-CoA → FADH2 + Glutaconyl Coenzyme A  (mitochondria)
   Evidence: PMID 16573641, 18348873, 16111821, 15922108 Closed in the default model.

6. Formation of Glutaconic Acid (MAR11521)
   H2O + Glutaconyl Coenzyme A → CoA + H+ + Glutaconate  (mitochondria)
   Evidence: PMID 16573641, 18348873, 16111821, 15922108 Closed in the default model.

7. MAR04596, EC 2.6.1.39
   2-oxoadipate + glutamate → AKG + L-2-aminoadipate  (cytosol)
   Genes: AADAT
   Evidence: PMID 8087205 Closed in the default model.

8. MAR06979, EC 1.14.11.8
   AKG + N6,N6,N6-trimethyl-L-lysine + O2 → 3-hydroxy-N6,N6,N6-trimethyl-L-lysine + CO2 + succinate  (cytosol)
   Genes: TMLHE

9. MAR06980, EC 2.1.2.1
   3-hydroxy-N6,N6,N6-trimethyl-L-lysine + H+ → 4-trimethylammoniobutanal + glycine  (cytosol)
   Genes: SHMT2

10. MAR06981, EC 1.2.1.47
   4-trimethylammoniobutanal + H2O + NAD+ → gamma-butyrobetaine + 2 H+ + NADH  (cytosol)
   Genes: ALDH9A1

11. MAR06982, EC 1.4.11.1
   AKG + gamma-butyrobetaine + O2 → CO2 + L-carnitine + succinate  (cytosol)
   Genes: BBOX1 Closed in the default model.

12. MAR04599, EC 1.2.4.2
   2-oxoadipate + H+ + lipoamide → CO2 + S-glutaryldihydrolipoamide  (mitochondria)
   Genes: OGDH or DHTKD1 or OGDHL
   Evidence: PMID 10676873

13. MAR06415, EC 2.3.1.61
   CoA + S-glutaryldihydrolipoamide → dihydrolipoamide + glutaryl-CoA  (mitochondria)
   Genes: DLST
   Evidence: PMID 9620315

14. MAR04740, EC 1.14.17.1
   1-piperideine-6-carboxylate + H+ + H2O → 2-aminoadipate 6-semialdehyde  (cytosol)
   Evidence: PMID 3443096, 3443096, 7759508, 7759508, 9763470, 3443096, 7759508, 3443096, 9763470, 7759508, 3443096, 9763470, 7759508, 9763470, 3443096, 9763470, 7759508, 3443096, 3443096, 9763470, 7759508, 9763470, 7759508, 3443096, 9763470, 7759508, 3443096, 9763470, 7759508, 9763470 Closed in the default model.

15. MAR04737, EC 1.2.1.31
   2-aminoadipate 6-semialdehyde + H2O + NAD+ → 2 H+ + L-2-aminoadipate + NADH  (cytosol)
   Genes: ALDH7A1
   Evidence: PMID 2160277

16. MAR08017
   H2O + lysine + O2 → 6-amino-2-oxohexanoate + H+ + H2O2 + NH3  (peroxisome)

17. MAR08018
   6-amino-2-oxohexanoate → delta1-piperideine-2-carboxylate + H2O  (peroxisome)

18. MAR08019
   delta1-piperideine-2-carboxylate + H+ + NADH → L-pipecolate + NAD+  (peroxisome)

19. MAR08021, EC 1.5.3.1, 1.5.3.7
   L-pipecolate + O2 → 1-piperideine-6-carboxylate + H+ + H2O2  (peroxisome)
   Genes: PIPOX Closed in the default model.

20. MAR08025, EC 2.1.1.43
   [protein]-L-lysine + SAM → H+ + histone-N6-methyl-L-lysine + SAH  (nucleus)
   Genes: (KMT2C and KMT2B) or (KMT2C and KMT2D) or KMT2E or SETD1A or SUV39H1 or DOT1L or EZH2 or EZH1 or NSD2 or KMT5B or ASH1L or KMT2A or KMT5C or SETDB2 or SETD1B or SETDB1 or SETD7 or NSD3 or SUV39H2 or NSD1 or SETMAR or EHMT1 or SETD2 or KMT5A or EHMT2

21. MAR08026, EC 2.1.1.43
   histone-N6-methyl-L-lysine + SAM → [protein]-N6,N6-dimethyl-L-lysine + H+ + SAH  (nucleus)
   Genes: (KMT2C and KMT2B) or (KMT2C and KMT2D) or KMT2E or SETD1A or SUV39H1 or DOT1L or EZH2 or EZH1 or NSD2 or KMT5B or ASH1L or KMT2A or KMT5C or SETDB2 or SETD1B or SETDB1 or SETD7 or NSD3 or SUV39H2 or NSD1 or SETMAR or EHMT1 or SETD2 or KMT5A or EHMT2

22. MAR08027, EC 2.1.1.43
   [protein]-N6,N6-dimethyl-L-lysine + SAM → [protein]-N6,N6,N6-trimethyl-L-lysine + H+ + SAH  (nucleus)
   Genes: (KMT2C and KMT2B) or (KMT2C and KMT2D) or KMT2E or SETD1A or SUV39H1 or DOT1L or EZH2 or EZH1 or NSD2 or KMT5B or ASH1L or KMT2A or KMT5C or SETDB2 or SETD1B or SETDB1 or SETD7 or NSD3 or SUV39H2 or NSD1 or SETMAR or EHMT1 or SETD2 or KMT5A or EHMT2

23. MAR08029, EC 3.4.21.89, 3.4.-.-
   [protein]-N6,N6,N6-trimethyl-L-lysine + H2O → H+ + N6,N6,N6-trimethyl-L-lysine + [protein]  (endoplasmic reticulum)
   Genes: SPCS1 and SPCS2 and SPCS3 and SEC11A and SEC11C

24. Hydroxylation of 2-Oxoadipate (MAR09935), EC 1.1.1.172
   2-oxoadipate + H+ + NADH → NAD+ + 2-Hydroxyadipic Acid  (cytosol)
   Evidence: PMID 21962087 Closed in the default model.

25. Hydrolysis of Acetyl-Lysine (MAR09952), EC 3.5.1.17
   H2O + Acetyl-L-Lysine → acetate + lysine  (cytosol)
   Evidence: PMID 21962087 Closed in the default model.

26. MAR06974
   [protein] + lysine → [protein]-L-lysine + H2O  (cytosol) Closed in the default model.

27. MAR06975, EC 2.1.1.43
   [protein]-L-lysine + SAM → [protein]-N6-methyl-L-lysine + H+ + SAH  (cytosol)
   Genes: (KMT2C and KMT2B) or (KMT2C and KMT2D) or KMT2E or SETD1A or SUV39H1 or DOT1L or NSD2 or KMT5B or ASH1L or KMT2A or KMT5C or SETDB2 or SETD1B or SETDB1 or SETD7 or NSD3 or SUV39H2 or NSD1 or SETMAR or EHMT1 or SETD2 or KMT5A or SMYD3 or EHMT2

28. MAR06976, EC 2.1.1.43
   [protein]-N6-methyl-L-lysine + SAM → [protein]-N6,N6-dimethyl-L-lysine + H+ + SAH  (cytosol)
   Genes: (KMT2C and KMT2B) or (KMT2C and KMT2D) or KMT2E or SETD1A or SUV39H1 or DOT1L or NSD2 or KMT5B or ASH1L or KMT2A or KMT5C or SETDB2 or SETD1B or SETDB1 or SETD7 or NSD3 or SUV39H2 or NSD1 or SETMAR or EHMT1 or SETD2 or KMT5A or SMYD3 or EHMT2

29. MAR06977, EC 2.1.1.43
   [protein]-N6,N6-dimethyl-L-lysine + SAM → [protein]-N6,N6,N6-trimethyl-L-lysine + H+ + SAH  (cytosol)
   Genes: (KMT2C and KMT2B) or (KMT2C and KMT2D) or KMT2E or SETD1A or SUV39H1 or DOT1L or NSD2 or KMT5B or ASH1L or KMT2A or KMT5C or SETDB2 or SETD1B or SETDB1 or SETD7 or NSD3 or SUV39H2 or NSD1 or SETMAR or EHMT1 or SETD2 or KMT5A or SMYD3 or EHMT2

30. MAR06978, EC 3.4.21.89, 3.4.-.-
   [protein]-N6,N6,N6-trimethyl-L-lysine + H2O → [protein] + H+ + N6,N6,N6-trimethyl-L-lysine  (cytosol)
   Genes: SPCS1 and SPCS2 and SPCS3 and SEC11A and SEC11C

31. Formation of Homocitrulline (MAR09940), EC 2.1.3.8
   carbamoyl-phosphate + lysine ⇌ H+ + Pi + Homocitrulline  (cytosol)
   Evidence: PMID 21962087

32. Acetylation of Lysine (MAR10358)
   acetyl-CoA + lysine → CoA + H+ + Acetyl-L-Lysine  (mitochondria)
   Evidence: PMID 21962087 Closed in the default model.

33. MAR04288, EC 1.5.1.8
   AKG + H+ + lysine + NADPH → H2O + NADP+ + saccharopine  (mitochondria)
   Genes: AASS Closed in the default model.

34. MAR04667, EC 1.5.1.9
   H2O + NAD+ + saccharopine → 2-aminoadipate 6-semialdehyde + glutamate + H+ + NADH  (mitochondria)
   Genes: AASS or SCCPDH
   Evidence: PMID 235294, 4774398 Closed in the default model.

35. MAR04739, EC 1.2.1.31
   2-aminoadipate 6-semialdehyde + H2O + NAD+ → 2 H+ + L-2-aminoadipate + NADH  (mitochondria)
   Genes: ALDH7A1 Closed in the default model.

36. MAR04597, EC 2.6.1.39
   2-oxoadipate + glutamate ⇌ AKG + L-2-aminoadipate  (mitochondria)
   Genes: AADAT
   Evidence: PMID 8087205

37. MAR04668, EC 1.5.1.10
   H2O + NADP+ + saccharopine → 2-aminoadipate 6-semialdehyde + glutamate + H+ + NADPH  (mitochondria)
   Genes: AASS
   Evidence: PMID 2117549 Closed in the default model.